Path2Models BMID000000140305: Isoquinoline alkaloid biosynthesis
Organism: Prochlorococcus marinus (strain MIT 9312)
2 reactions and 2 genes.
The model assigns no subsystems; reactions are grouped by the KEGG pathway of their KEGG reaction, so a group may be only a fragment of its pathway. Arrows are two-way because the pipeline did not curate directions.

- 2-oxoglutarate + L-tyrosine zwitterion <=> 3-(4-hydroxyphenyl)pyruvate + L-glutamate in the intracellular. L-tyrosine:2-oxoglutarate aminotransferase (EC 2.6.1.1, 2.6.1.5, 2.6.1.57, 2.6.1.9), encoded by PMT9312_0674 or PMT9312_0188. KEGG R00734.
- H(+) + H2O + dioxygen + L-tyrosine zwitterion <=> H(+) + NH4(+) + 3-(4-hydroxyphenyl)pyruvate + hydrogen peroxide in the intracellular. L-Tyrosine:oxygen oxidoreductase (deaminating) (EC 1.4.3.2), encoded by PMT9312_0188 or PMT9312_0674. KEGG R00729.